Riboflavin metabolism in an organism or community that the file does not name
Subsystem of SRR9220127.asm1 (Gibbons-Lab/2021_microbiome_course_data), a genome-scale metabolic model of an organism or community that the file does not name. It holds 3 reactions and 9 genes.
The model file names no subsystems; reactions are grouped by the subsystem or pathway that their identifiers have in BiGG, VMH, KEGG or MetaCyc, so a group may be only a fragment of its pathway.

1. Acid phosphatase (FMN) (ACP1_FMN), EC 3.1.3.102, 3.1.3.2
   FMN C17H19N4O9P + H2O → Phosphate + Riboflavin C17H20N4O6  (cytosol)
   Genes: k141_254_9 or k141_418_45 or k141_479_132 or k141_682_87 or k141_774_54
   Rhea 35587, 35588; KEGG R00548; MetaNetX MNXR95393

2. GTP cyclohydrolase II (GTPCII)
   GTP + 3 H2O → 2 5 Diamino 6 hydroxy 4 5 phosphoribosylamino pyrimidine + Formate + 2 H+ + Diphosphate  (cytosol)
   Genes: k141_331_5 or k141_445_65
   MetaNetX MNXR100454

3. Diaminohydroxyphosphoribosylaminopyrimidine deaminase (DHPPDA)
   2 5 Diamino 6 hydroxy 4 5 phosphoribosylamino pyrimidine + H2O + H+ → 5-Amino-6-(5'-phosphoribosylamino)uracil + Ammonium  (cytosol)
   Genes: k141_228_10 or k141_774_87
   MetaNetX MNXR97430